Lysine biosynthesis in Haemophilus influenzae PittEE
Subsystem of 374930.9 (emmamglass/PATHGENN), a genome-scale metabolic model of Haemophilus influenzae PittEE. It holds 9 reactions and 12 genes.
The model file names no subsystems; reactions are grouped by the subsystem or pathway that their identifiers have in BiGG, VMH, KEGG or MetaCyc, so a group may be only a fragment of its pathway.
Identifiers like sper:EW093_11820 are KEGG genes, often of other species, which seem to stand in for this genome's matching genes.

1. Succinyl-Coa:2,3,4,5-Tetrahydropyridine-2,6-Dicarboxylate N-Succinyltransferase, EC 2.3.1.117
   tetrahydrodipicolinate + H2O + Succinyl-CoA <-> N-Succinyl-L-2-amino-6-oxopimelate + CoA  (cytosol)
   Genes: sper:EW093_11820 or hin:HI1634

2. N-Succinyl-LL-2,6-diaminoheptanedioate amidohydrolase, EC 3.5.1.18
   N-Succinyl-L-2,6-diaminopimelate + H2O <-> LL-2,6-Diaminopimelate + Succinate  (cytosol)
   Genes: hip:CGSHiEE_02785

3. DAPE, EC 5.1.1.7
   LL-2,6-Diaminopimelate <-> meso-2,6-Diaminopimelate  (cytosol)
   Genes: hip:CGSHiEE_08355

4. DAP-decarboxylase, EC 4.1.1.20
   H+ + meso-2,6-Diaminopimelate -> CO2 + L-Lysine  (cytosol)
   Genes: hip:CGSHiEE_08490

5. Udp-N-Acetylmuramoyl-L-Alanyl-D-Glutamate:(L)-Meso-2,6-Diaminoheptanedioate Gamma-Ligase (Adp-Forming), EC 6.3.2.13
   ATP + meso-2,6-Diaminopimelate + UDP-N-acetylmuramoyl-L-alanyl-D-glutamate -> UDP-N-acetylmuramoyl-L-alanyl-D-gamma-glutamyl-meso-2-6-diaminopimelate + ADP + Phosphate + H+  (cytosol)
   Genes: hip:CGSHiEE_06385

6. UDP-N-acetylmuramoyl-L-alanyl-D-glutamyl-meso-2,6-diaminopimeloyl-D-alanyl-D-alanine synthetase, EC 6.3.2.10, 6.3.2.15
   Ala-Ala + UDP-N-acetylmuramoyl-L-alanyl-D-gamma-glutamyl-meso-2-6-diaminopimelate + ATP <-> UDP-N-acetylmuramoyl-L-alanyl-D-glutamyl-6-carboxy-L-lysyl-D-alanyl- D-alanine + ADP + Phosphate + H+  (cytosol)
   Genes: hip:CGSHiEE_06380 or halk:CUU95_12670 or thu:AC731_011185 or hmo:HM1_1592

7. N6-Acetyl-LL-2,6-diaminoheptanedioate amidohydrolase, EC 3.5.1.47
   N-acetyl-LL-2,6-diaminopimelate + H2O <-> LL-2,6-Diaminopimelate + Acetate  (cytosol)
   Genes: ble:BleG1_2410

8. (S)-2,3,4,5-tetrahydropyridine-2,6-dicarboxylate:NAD(P)+ oxidoreductase, EC 1.3.1.26
   NAD + tetrahydrodipicolinate <-> Dihydrodipicolinate + NADH + H+  (cytosol)
   Genes: hip:CGSHiEE_05135

9. (S)-2,3,4,5-tetrahydropyridine-2,6-dicarboxylate:NAD(P)+ oxidoreductase, EC 1.3.1.26
   NADP + tetrahydrodipicolinate <-> NADPH + H+ + Dihydrodipicolinate  (cytosol)
   Genes: hip:CGSHiEE_05135

Genes: hip:CGSHiEE_06380, halk:CUU95_12670, thu:AC731_011185, hmo:HM1_1592, sper:EW093_11820, hin:HI1634, hip:CGSHiEE_02785, hip:CGSHiEE_08355, ble:BleG1_2410, hip:CGSHiEE_08490, hip:CGSHiEE_06385, hip:CGSHiEE_05135